Biosynthesis of ansamycins in Mycobacterium gordonae
Subsystem of 1778.15 (emmamglass/ProbioticsAndWomensHealth), a genome-scale metabolic model of Mycobacterium gordonae. It holds 3 reactions and 7 genes.
The model file names no subsystems; reactions are grouped by the subsystem or pathway that their identifiers have in BiGG, VMH, KEGG or MetaCyc, so a group may be only a fragment of its pathway.
The model names genes by KEGG entries, such as apre:CNX65_16190. These are probably homologs, not this organism's own genes.

1. S-adenosyl-L-methionine:N-demethylansamitocin-P-3 N-methyltransferase, EC 2.1.1.-
   N-demethyl-AP-3 + S-Adenosyl-L-methionine ⇌ C15003P3 + S-Adenosyl-homocysteine + H+  (cytosol)
   Genes: apre:CNX65_16190 or ami:Amir_3182

2. 1-deoxy-1-imino-D-erythrose 4-phosphate synthase, EC 2.2.1.1
   Aminofructose 6-phosphate + ribose-5-phosphate ⇌ Iminoerythrose 4-phosphate + Sedoheptulose7-phosphate  (cytosol)
   Genes: mchi:AN480_28550 or mshg:MSG_02123 or rfa:A3L23_04943

3. R09854
   N-desmethyl-4,5-desepoxy-maytansinol + Isobutyryl-CoA ⇌ N-demethyl--4,5-desepoxy-ansamitocin P-3 + CoA  (cytosol)
   Genes: apre:CNX65_16235 or ami:Amir_3191